KBase model GCF_001767275.1: Reactions with no subsystem (part 2 of 2)
Organism: Pediococcus acidilactici
234 reactions and 171 genes.

reaction | equation | compartment | EC | gene rule | PMID
12-methyl-3-oxo-tetra-decanoyl-ACP:NADP+ oxidoreductase | NADPH + H+ + 12-methyl-3-oxo-tetra-decanoyl-ACP <=> NADP + 12-methyl-3-hydroxy-tetra-decanoyl-ACP | cytosol | 1.1.1.0 | A4V11_RS01490 and A4V11_RS01235 | -
12-methyl-3-hydroxy-tetra-decanoyl-ACP hydro-lyase | 12-methyl-3-hydroxy-tetra-decanoyl-ACP => H2O + 12-methyl-trans-tetra-dec-2-enoyl-ACP | cytosol | 4.2.1.0 | - | -
12-methyl-trans-tetra-dec-2-enoyl-ACP:NAD+ oxidoreductase (A-specific) | NADH + H+ + 12-methyl-trans-tetra-dec-2-enoyl-ACP => NAD + 12-methyl-tetra-decanoyl-ACP | cytosol | 1.3.1.0 | A4V11_RS01270 | -
12-methyl-tetra-decanoyl-ACP:malonyl-[acyl-carrier-protein] C-acyltransferase (decarboxylating) | Malonyl-acyl-carrierprotein- + 12-methyl-tetra-decanoyl-ACP => CO2 + ACP + 14-methyl-3-oxo-hexa-decanoyl-ACP | cytosol | 2.3.1.0 | A4V11_RS04975 and A4V11_RS01220 and A4V11_RS01240 | -
14-methyl-3-oxo-hexa-decanoyl-ACP:NADP+ oxidoreductase | NADPH + H+ + 14-methyl-3-oxo-hexa-decanoyl-ACP <=> NADP + 14-methyl-3-hydroxy-hexa-decanoyl-ACP | cytosol | 1.1.1.0 | A4V11_RS01490 and A4V11_RS01235 | -
14-methyl-3-hydroxy-hexa-decanoyl-ACP hydro-lyase | 14-methyl-3-hydroxy-hexa-decanoyl-ACP => H2O + 14-methyl-trans-hexa-dec-2-enoyl-ACP | cytosol | 4.2.1.0 | - | -
14-methyl-trans-hexa-dec-2-enoyl-ACP:NAD+ oxidoreductase (A-specific) | NADH + H+ + 14-methyl-trans-hexa-dec-2-enoyl-ACP => NAD + 14-methyl-hexa-decanoyl-ACP | cytosol | 1.3.1.0 | A4V11_RS01270 | -
DNA replication | => DNA replication | cytosol | - | A4V11_RS05475 and A4V11_RS01070 and A4V11_RS01830 and A4V11_RS02295 and A4V11_RS06930 and A4V11_RS04805 and A4V11_RS00720 and A4V11_RS04830 and A4V11_RS01370 and A4V11_RS04060 and A4V11_RS02255 and A4V11_RS02320 and A4V11_RS01145 and A4V11_RS06920 and A4V11_RS06900 and A4V11_RS04355 and A4V11_RS06895 and A4V11_RS06915 and A4V11_RS02260 and A4V11_RS02680 and A4V11_RS01860 and A4V11_RS02215 and A4V11_RS01825 | -
aminopeptidase | H2O + gly-asp-L <=> Glycine + L-Aspartate | cytosol | 3.4.13.18 | A4V11_RS08660 | -
Gly-Phe aminopeptidase | H2O + Gly-Phe <=> Glycine + L-Phenylalanine | cytosol | 3.4.11.2 | A4V11_RS08660 | -
aminopeptidase | H2O + L-alanylglycine <=> Glycine + L-Alanine | cytosol | 3.4.13.18 | A4V11_RS08660 | -
Gly-Try aminopeptidase | H2O + Gly-Tyr <=> Glycine + L-Tyrosine | cytosol | 3.4.11.2 | A4V11_RS08660 | -
aminopeptidase | H2O + Gly-Gln <=> Glycine + L-Glutamine | cytosol | 3.4.13.18 | A4V11_RS08660 | -
Gly-Cys aminopeptidase | H2O + Gly-Cys <=> Glycine + L-Cysteine | cytosol | 3.4.11.2 | A4V11_RS08660 | -
methionyl aminopeptidase | H2O + gly-glu-L <=> L-Glutamate + Glycine | cytosol | - | A4V11_RS08660 | -
10-Formyltetrahydrofolate:L-glutamate ligase (ADP-forming) | ATP + L-Glutamate + 10-Formyltetrahydrofolate => ADP + Phosphate + H+ + 10-Formyl-THF-L-glutamate | cytosol | 6.3.2.12, 6.3.2.17 | A4V11_RS01765 and A4V11_RS03390 | -
methionyl aminopeptidase | H2O + ala-L-glu-L <=> L-Glutamate + L-Alanine | cytosol | - | A4V11_RS08660 | -
4-Hydroxy-L-glutamate:2-oxoglutarate aminotransferase | 2-Oxoglutarate + 4-Hydroxy-L-glutamate <=> L-Glutamate + 4-Hydroxy-2-oxoglutarate | cytosol | 2.6.1.23 | A4V11_RS02465 and A4V11_RS05980 and A4V11_RS06760 | -
methionyl aminopeptidase | H2O + ala-L-Thr-L <=> L-Alanine + L-Threonine | cytosol | - | A4V11_RS08660 | -
aminopeptidase | H2O + Ala-Gln <=> L-Alanine + L-Glutamine | cytosol | 3.4.13.18 | A4V11_RS08660 | -
aminopeptidase | H2O + ala-L-asp-L <=> L-Alanine + L-Aspartate | cytosol | 3.4.13.18 | A4V11_RS08660 | -
aminopeptidase | H2O + Ala-His <=> L-Alanine + L-Histidine | cytosol | 3.4.13.18 | A4V11_RS08660 | -
methionyl aminopeptidase | H2O + H+ + met-L-ala-L <=> L-Alanine + L-Methionine | cytosol | - | A4V11_RS08660 | -
rxn00281 | Acetyl-CoA + L-Alanine => CoA + 2-Amino-4-oxopentanoate | cytosol | 2.3.1.- | - | -
aminopeptidase | H2O + Gly-Met <=> Glycine + L-Methionine | cytosol | 3.4.13.18 | A4V11_RS08660 | -
Gly-Leu aminopeptidase | H2O + Gly-Leu <=> Glycine + L-Leucine | cytosol | 3.4.11.2 | A4V11_RS08660 | -
methionyl aminopeptidase | H2O + gly-asn-L <=> Glycine + L-Asparagine | cytosol | - | A4V11_RS08660 | -
para-aminobenzoate synthetase component II | L-Glutamine + Chorismate => Pyruvate + L-Glutamate + H+ + ABEE | cytosol | - | - | -
2-Acetolactate pyruvate-lyase (carboxylating) | TPP + ALCTT <=> Pyruvate + 2-Hydroxyethyl-ThPP | cytosol | 2.2.1.6 | A4V11_RS08790 | -
2-Acetolactate carboxy-lyase | H+ + ALCTT => CO2 + ACTN | cytosol | 4.1.1.5 | A4V11_RS08795 | -
NAD kinase (dTTP) | NAD + TTP <=> NADP + H+ + dTDP | cytosol | 2.7.1.23 | A4V11_RS02950 | -
methionyl aminopeptidase | H2O + gly-pro-L => Glycine + L-Proline | cytosol | - | A4V11_RS08660 | -
NCAIR synthetase and NCAIR mutase | ATP + H2CO3 + AIR => ADP + Phosphate + H+ + 5'-Phosphoribosyl-4-carboxy-5-aminoimidazole | cytosol | - | A4V11_RS02000 and A4V11_RS04065 and A4V11_RS01995 | -
14-methyl-trans-pentadec-2-enoyl-ACP:NAD+ oxidoreductase (A-specific) | NADH + H+ + 14-methyl-trans-pentadec-2-enoyl-ACP => NAD + 14-methyl-pentadecanoyl-ACP | cytosol | 1.3.1.0 | A4V11_RS01270 | -
Acetyl-CoA:carbon-dioxide ligase (ADP-forming) | Acetyl-CoA + Carboxybiotin-carboxyl-carrier protein => Malonyl-CoA + Holo-[carboxylase] | cytosol | 6.4.1.2 | A4V11_RS04960 and A4V11_RS01260 and A4V11_RS04955 and A4V11_RS01265 | -
10-methyl-trans-undec-2-enoyl-ACP:NAD+ oxidoreductase (A-specific) | NADH + H+ + 10-methyl-trans-undec-2-enoyl-ACP => NAD + 10-methyl-undecanoyl-ACP | cytosol | 1.3.1.0 | A4V11_RS01270 | -
10-methyl-undecanoyl-ACP:malonyl-[acyl-carrier-protein] C-acyltransferase (decarboxylating) | Malonyl-acyl-carrierprotein- + 10-methyl-undecanoyl-ACP => CO2 + ACP + 12-methyl-3-oxo-tridecanoyl-ACP | cytosol | 2.3.1.0 | A4V11_RS04975 and A4V11_RS01220 and A4V11_RS01240 | -
12-methyl-3-oxo-tridecanoyl-ACP:NADP+ oxidoreductase | NADPH + H+ + 12-methyl-3-oxo-tridecanoyl-ACP <=> NADP + 12-methyl-3-hydroxy-tridecanoyl-ACP | cytosol | 1.1.1.0 | A4V11_RS01490 and A4V11_RS01235 | -
6-methyl-trans-hept-2-enoyl-ACP:NAD+ oxidoreductase (A-specific) | NADH + H+ + 6-methyl-trans-hept-2-enoyl-ACP => NAD + 6-methyl-heptanoyl-ACP | cytosol | 1.3.1.0 | A4V11_RS01270 | -
6-methyl-heptanoyl-ACP:malonyl-[acyl-carrier-protein] C-acyltransferase (decarboxylating) | Malonyl-acyl-carrierprotein- + 6-methyl-heptanoyl-ACP => CO2 + ACP + 8-methyl-3-oxo-nonanoyl-ACP | cytosol | 2.3.1.0 | A4V11_RS04975 and A4V11_RS01220 and A4V11_RS01240 | -
8-methyl-3-oxo-nonanoyl-ACP:NADP+ oxidoreductase | NADPH + H+ + 8-methyl-3-oxo-nonanoyl-ACP <=> NADP + 8-methyl-3-hydroxy-nonanoyl-ACP | cytosol | 1.1.1.0 | A4V11_RS01490 and A4V11_RS01235 | -
guanylate kinase (GMP:dATP) | H+ + dATP + GMP <=> GDP + dADP | cytosol | - | A4V11_RS01055 and A4V11_RS08725 | -
RNA transcription | => RNA transcription | cytosol | - | A4V11_RS06885 and A4V11_RS02190 and A4V11_RS04580 and A4V11_RS06570 and A4V11_RS06575 and A4V11_RS04585 and A4V11_RS01140 and A4V11_RS01175 and A4V11_RS01380 and A4V11_RS02315 and A4V11_RS04420 | -
aminopeptidase | H2O + Ala-Leu => L-Alanine + L-Leucine | cytosol | 3.4.13.18 | A4V11_RS08660 | -
isotetradecanoyl-lipoteichoic acid synthesis (n=24), linked, unsubstituted | 24 CDPglycerol + Diglucosyl-1,2 diisotetradecanoylglycerol <=> 24 CMP + 24 H+ + Isotetradecanoyllipoteichoic acid (n=24), linked, unsubstituted | cytosol | 2.7.8.12 | A4V11_RS02385 and A4V11_RS05460 | -
isotetradecanoyl-lipoteichoic acid synthesis (n=24), unlinked, D-alanine substituted | 24 ATP + 24 D-Alanine + Isotetradecanoyllipoteichoic acid (n=24), linked, unsubstituted => 24 PPi + 24 AMP + 48 H+ + Isotetradecanoyllipoteichoic acid (n=24), linked, D-alanine substituted | cytosol | - | A4V11_RS05375 | -
isotetradecanoyl-lipoteichoic acid synthesis (n=24), linked, glucose substituted | 24 UDP-glucose + Isotetradecanoyllipoteichoic acid (n=24), linked, unsubstituted <=> 24 UDP + Isotetradecanoyllipoteichoic acid (n=24), linked, glucose substituted | cytosol | 2.4.1.52 | A4V11_RS07725 and A4V11_RS07720 | -
isotetradecanoyl-lipoteichoic acid synthesis (n=24), linked, N-acetylglucosamine substituted | 24 UDP-N-acetylglucosamine + Isotetradecanoyllipoteichoic acid (n=24), linked, unsubstituted <=> 24 UDP + Isotetradecanoyllipoteichoic acid (n=24), linked, N-acetyl-D-glucosamine | cytosol | 2.7.8.- | A4V11_RS08895 | -
Protein biosynthesis | => Protein biosynthesis | cytosol | - | A4V11_RS04040 and A4V11_RS00600 and A4V11_RS04565 and A4V11_RS04535 and A4V11_RS06935 and A4V11_RS02330 and A4V11_RS04490 and A4V11_RS04145 and A4V11_RS01330 and A4V11_RS04515 and A4V11_RS01165 and A4V11_RS00755 and A4V11_RS04050 and A4V11_RS00865 and A4V11_RS04545 and A4V11_RS01190 and A4V11_RS00985 and A4V11_RS06925 and A4V11_RS04495 and A4V11_RS04505 and A4V11_RS04485 and A4V11_RS05265 and A4V11_RS04435 and A4V11_RS00760 and A4V11_RS02400 and A4V11_RS07700 and A4V11_RS07795 and A4V11_RS04455 and A4V11_RS02405 and A4V11_RS02325 and A4V11_RS04550 and A4V11_RS00995 and A4V11_RS04470 and A4V11_RS04875 and A4V11_RS04525 and A4V11_RS00725 and A4V11_RS04870 and A4V11_RS04640 and A4V11_RS04560 and A4V11_RS04540 and A4V11_RS04530 and A4V11_RS04520 and A4V11_RS02365 and A4V11_RS04910 and A4V11_RS05160 and A4V11_RS04430 and A4V11_RS04460 and A4V11_RS04500 and A4V11_RS04865 and A4V11_RS04915 and A4V11_RS04140 and A4V11_RS07860 and A4V11_RS03255 and A4V11_RS05135 and A4V11_RS07895 and A4V11_RS03425 and A4V11_RS04480 and A4V11_RS03395 and A4V11_RS04415 and A4V11_RS02675 and A4V11_RS04510 and A4V11_RS04475 and A4V11_RS01110 and A4V11_RS06945 and A4V11_RS06890 and A4V11_RS10040 and A4V11_RS09255 and A4V11_RS02670 and A4V11_RS04425 and A4V11_RS02835 and A4V11_RS04045 and A4V11_RS04465 and A4V11_RS01075 and A4V11_RS00860 | -
3-Oxooctodecanoyl-ACP:malonyl-[acyl-carrier-protein] C-acyltransferase (decarboxylating) | hexadecanoyl-acp + Malonyl-acyl-carrierprotein- => CO2 + ACP + 3-Oxooctodecanoyl-ACP | cytosol | 2.3.1.0 | A4V11_RS04975 and A4V11_RS01220 and A4V11_RS01240 | -
3-Hydroxyoctodecanoyl-ACP:NADP+ oxidoreductase | NADPH + H+ + 3-Oxooctodecanoyl-ACP <=> NADP + 3-Hydroxyoctodecanoyl-ACP | cytosol | 1.1.1.0 | A4V11_RS01490 and A4V11_RS01235 | -
rxn04132 | H2O + 5-Hydroxyisourate => CO2 + H+ + (R)-Allantoin | cytosol | - | - | -
anteisopentadecanoyl-lipoteichoic acid synthesis (n=24), linked, unsubstituted | 24 CDPglycerol + Diglucosyl-1,2 dianteisopentadecanoylglycerol <=> 24 CMP + 24 H+ + Anteisopentadecanoyllipoteichoic acid (n=24), linked, unsubstituted | cytosol | 2.7.8.12 | A4V11_RS02385 and A4V11_RS05460 | -
anteisopentadecanoyl-lipoteichoic acid synthesis (n=24), linked, N-acetylglucosamine substituted | 24 UDP-N-acetylglucosamine + Anteisopentadecanoyllipoteichoic acid (n=24), linked, unsubstituted <=> 24 UDP + Anteisopentadecanoyllipoteichoic acid (n=24), linked, N-acetyl-D-glucosamine | cytosol | 2.7.8.- | A4V11_RS08895 | -
anteisopentadecanoyl-lipoteichoic acid synthesis (n=24), linked, glucose substituted | 24 UDP-glucose + Anteisopentadecanoyllipoteichoic acid (n=24), linked, unsubstituted <=> 24 UDP + Anteisopentadecanoyllipoteichoic acid (n=24), linked, glucose substituted | cytosol | 2.4.1.52 | A4V11_RS07725 and A4V11_RS07720 | -
anteisopentadecanoyl-lipoteichoic acid synthesis (n=24), unlinked, D-alanine substituted | 24 ATP + 24 D-Alanine + Anteisopentadecanoyllipoteichoic acid (n=24), linked, unsubstituted => 24 PPi + 24 AMP + 47 H+ + Anteisopentadecanoyllipoteichoic acid (n=24), linked, D-alanine substituted | cytosol | - | A4V11_RS05375 | -
D-mannose-6-phosphate aldose-ketose-isomerase | D-mannose-6-phosphate <=> D-fructose-6-phosphate | cytosol | 5.3.1.8 | A4V11_RS03620 | -
ATP:D-fructose 6-phosphotransferase | ATP + D-Fructose <=> ADP + H+ + D-fructose-6-phosphate | cytosol | 2.7.1.1, 2.7.1.4 | A4V11_RS08550 | -
D-glucose-6-phosphate aldose-ketose-isomerase | D-glucose-6-phosphate <=> D-fructose-6-phosphate | cytosol | 5.3.1.9 | A4V11_RS03685 | -
beta-glucosidase (methyl-alpha-D-glucoside) | H2O + alpha-Methyl-D-glucoside <=> D-Glucose + Methanol | cytosol | 3.2.1.21 | A4V11_RS00085 and A4V11_RS00070 | -
D-glucose aldose-ketose-isomerase | D-Glucose <=> D-Fructose | cytosol | 5.3.1.5 | A4V11_RS07525 and A4V11_RS06270 | -
beta-glucosidase | H2O + beta-Methylglucoside <=> D-Glucose + Methanol | cytosol | 3.2.1.21 | A4V11_RS00085 and A4V11_RS00070 | -
4-methyl-trans-pent-2-enoyl-ACP:NAD+ oxidoreductase (A-specific) | NADH + H+ + 4-methyl-trans-pent-2-enoyl-ACP => NAD + 4-methyl-pentanoyl-ACP | cytosol | 1.3.1.0 | A4V11_RS01270 | -
4-methyl-pentanoyl-ACP:malonyl-[acyl-carrier-protein] C-acyltransferase (decarboxylating) | Malonyl-acyl-carrierprotein- + 4-methyl-pentanoyl-ACP => CO2 + ACP + 6-methyl-3-oxo-heptanoyl-ACP | cytosol | 2.3.1.0 | A4V11_RS04975 and A4V11_RS01220 and A4V11_RS01240 | -
6-methyl-3-oxo-heptanoyl-ACP:NADP+ oxidoreductase | NADPH + H+ + 6-methyl-3-oxo-heptanoyl-ACP <=> NADP + 6-methyl-3-hydroxy-heptanoyl-ACP | cytosol | 1.1.1.0 | A4V11_RS01490 and A4V11_RS01235 | -
12-methyl-trans-tridec-2-enoyl-ACP:NAD+ oxidoreductase (A-specific) | NADH + H+ + 12-methyl-trans-tridec-2-enoyl-ACP => NAD + 12-methyl-tridecanoyl-ACP | cytosol | 1.3.1.0 | A4V11_RS01270 | -
12-methyl-tridecanoyl-ACP:malonyl-[acyl-carrier-protein] C-acyltransferase (decarboxylating) | Malonyl-acyl-carrierprotein- + 12-methyl-tridecanoyl-ACP => CO2 + ACP + 14-methyl-3-oxo-pentadecanoyl-ACP | cytosol | 2.3.1.0 | A4V11_RS04975 and A4V11_RS01220 and A4V11_RS01240 | -
14-methyl-3-oxo-pentadecanoyl-ACP:NADP+ oxidoreductase | NADPH + H+ + 14-methyl-3-oxo-pentadecanoyl-ACP <=> NADP + 14-methyl-3-hydroxy-pentadecanoyl-ACP | cytosol | 1.1.1.0 | A4V11_RS01490 and A4V11_RS01235 | -
glycerol-3-phosphate: acyl-coa acyltransferase (16:0) | H+ + Glycerol-3-phosphate + Palmitoyl-CoA => CoA + 1-hexadecanoyl-sn-glycerol 3-phosphate | cytosol | 2.3.1.15 | A4V11_RS01130 and A4V11_RS01835 | -
palmitoyl-1-acylglycerol-3-phosphate O-acyltransferase | Palmitoyl-CoA + 1-hexadecanoyl-sn-glycerol 3-phosphate => CoA + 1,2-dihexadecanoyl-sn-glycerol 3-phosphate | cytosol | 2.3.1.51 | A4V11_RS01310 | -
isopentadecanoyl-lipoteichoic acid synthesis (n=24), linked, unsubstituted | 24 CDPglycerol + Diglucosyl-1,2 diisopentadecanoylglycerol <=> 24 CMP + 24 H+ + Isopentadecanoyllipoteichoic acid (n=24), linked, unsubstituted | cytosol | 2.7.8.12 | A4V11_RS02385 and A4V11_RS05460 | -
isopentadecanoyl-lipoteichoic acid synthesis (n=24), linked, glucose substituted | 24 UDP-glucose + Isopentadecanoyllipoteichoic acid (n=24), linked, unsubstituted <=> 24 UDP + Isopentadecanoyllipoteichoic acid (n=24), linked, glucose substituted | cytosol | 2.4.1.52 | A4V11_RS07725 and A4V11_RS07720 | -
isopentadecanoyl-lipoteichoic acid synthesis (n=24), unlinked, D-alanine substituted | 24 ATP + 24 D-Alanine + Isopentadecanoyllipoteichoic acid (n=24), linked, unsubstituted => 24 PPi + 24 AMP + 48 H+ + Isopentadecanoyllipoteichoic acid (n=24), linked, D-alanine substituted | cytosol | - | A4V11_RS05375 | -
isopentadecanoyl-lipoteichoic acid synthesis (n=24), linked, N-acetylglucosamine substituted | 24 UDP-N-acetylglucosamine + Isopentadecanoyllipoteichoic acid (n=24), linked, unsubstituted <=> 24 UDP + Isopentadecanoyllipoteichoic acid (n=24), linked, N-acetyl-D-glucosamine | cytosol | 2.7.8.- | A4V11_RS08895 | -
Dihydrolipoamide:NAD+ oxidoreductase | NAD + Dihydrolipoamide <=> NADH + H+ + Lipoamide | cytosol | 1.8.1.4 | A4V11_RS06365 | -
6-phospho-beta-D-glucosyl-(1->4)-D-glucose 6-phosphoglucohydrolase | H2O + cellobiose 6-phoshate => D-Glucose + D-glucose-6-phosphate | cytosol | 3.2.1.86 | A4V11_RS07305 and A4V11_RS09735 and A4V11_RS00085 and A4V11_RS06395 and A4V11_RS07980 and A4V11_RS02115 | -
8-methyl-trans-non-2-enoyl-ACP:NAD+ oxidoreductase (A-specific) | NADH + H+ + 8-methyl-trans-non-2-enoyl-ACP => NAD + 8-methyl-nonanoyl-ACP | cytosol | 1.3.1.0 | A4V11_RS01270 | -
8-methyl-nonanoyl-ACP:malonyl-[acyl-carrier-protein] C-acyltransferase (decarboxylating) | Malonyl-acyl-carrierprotein- + 8-methyl-nonanoyl-ACP => CO2 + ACP + 10-methyl-3-oxo-undecanoyl-ACP | cytosol | 2.3.1.0 | A4V11_RS04975 and A4V11_RS01220 and A4V11_RS01240 | -
10-methyl-3-oxo-undecanoyl-ACP:NADP+ oxidoreductase | NADPH + H+ + 10-methyl-3-oxo-undecanoyl-ACP <=> NADP + 10-methyl-3-hydroxy-undecanoyl-ACP | cytosol | 1.1.1.0 | A4V11_RS01490 and A4V11_RS01235 | -
myristoyl-lipoteichoic acid synthesis (n=24), linked, unsubstituted | 24 CDPglycerol + Diglucosyl-1,2 dimyristoylglycerol <=> 24 CMP + 24 H+ + Myristoyllipoteichoic acid (n=24), linked, unsubstituted | cytosol | 2.7.8.12 | A4V11_RS02385 and A4V11_RS05460 | -
myristoyl-lipoteichoic acid synthesis (n=24), unlinked, D-alanine substituted | 24 ATP + 24 D-Alanine + Myristoyllipoteichoic acid (n=24), linked, unsubstituted => 24 PPi + 24 AMP + 50 H+ + Myristoyllipoteichoic acid (n=24), linked, D-alanine substituted | cytosol | - | A4V11_RS05375 | -
myristoyl-lipoteichoic acid synthesis (n=24), linked, glucose substituted | 24 UDP-glucose + Myristoyllipoteichoic acid (n=24), linked, unsubstituted <=> 24 UDP + Myristoyllipoteichoic acid (n=24), linked, glucose substituted | cytosol | 2.4.1.52 | A4V11_RS07725 and A4V11_RS07720 | -
myristoyl-lipoteichoic acid synthesis (n=24), linked, N-acetylglucosamine substituted | 24 UDP-N-acetylglucosamine + Myristoyllipoteichoic acid (n=24), linked, unsubstituted <=> 24 UDP + Myristoyllipoteichoic acid (n=24), linked, N-acetyl-D-glucosamine | cytosol | 2.7.8.- | A4V11_RS08895 | -
CDP-glycerol:poly(glycerophosphate) glycerophosphotransferase | 45 CDPglycerol + N-Acetyl-beta-D-mannosaminyl-1,4-N-acetyl-D- glucosaminyldiphosphoundecaprenol <=> 45 CMP + 45 H+ + Prenol-45n teichoic acid | cytosol | 2.7.8.12 | A4V11_RS02390 and A4V11_RS02385 and A4V11_RS05460 | -
Poly(glycerol-phosphate) alpha-glucosyltransferase | 45 UDP-glucose + Prenol-45n teichoic acid <=> 45 UDP + Prenol-45n teichoic acid-glucose substituted | cytosol | 2.4.1.52 | A4V11_RS07725 and A4V11_RS07720 | -
D-alanine-poly(phosphoribitol) ligase | 45 ATP + 45 D-Alanine + Prenol-45n teichoic acid => 45 PPi + 45 AMP + 90 H+ + Prenol-45n teichoic acid-alanine substituted | cytosol | 6.1.1.13 | A4V11_RS05380 and A4V11_RS05390 and A4V11_RS05375 and A4V11_RS05385 | -
rxn04133 | H2O + 5-Hydroxyisourate => CO2 + H+ + Allantoin | cytosol | - | - | -
palmitoyl-lipoteichoic acid synthesis (n=24), linked, unsubstituted | 24 CDPglycerol + Diglucosyl-1,2 dipalmitoylglycerol <=> 24 CMP + 24 H+ + Palmitoyllipoteichoic acid (n=24), linked, unsubstituted | cytosol | 2.7.8.12 | A4V11_RS02385 and A4V11_RS05460 | -
palmitoyl-lipoteichoic acid synthesis (n=24), linked, glucose substituted | 24 UDP-glucose + Palmitoyllipoteichoic acid (n=24), linked, unsubstituted <=> 24 UDP + Palmitoyllipoteichoic acid (n=24), linked, glucose substituted | cytosol | 2.4.1.52 | A4V11_RS07725 and A4V11_RS07720 | -
palmitoyl-lipoteichoic acid synthesis (n=24), linked, N-acetylglucosamine substituted | 24 UDP-N-acetylglucosamine + Palmitoyllipoteichoic acid (n=24), linked, unsubstituted <=> 24 UDP + Palmitoyllipoteichoic acid (n=24), linked, N-acetyl-D-glucosamine | cytosol | 2.7.8.- | A4V11_RS08895 | -
palmitoyl-lipoteichoic acid synthesis (n=24), unlinked, D-alanine substituted | 24 ATP + 24 D-Alanine + Palmitoyllipoteichoic acid (n=24), linked, unsubstituted => 24 PPi + 24 AMP + 48 H+ + Palmitoyllipoteichoic acid (n=24), linked, D-alanine substituted | cytosol | - | A4V11_RS05375 | -
trans-Octodec-2-enoyl-ACP:NAD+ oxidoreductase (A-specific) | NADH + H+ + trans-Octodec-2-enoyl-ACP => NAD + Octodecanoyl-ACP | cytosol | 1.3.1.0 | A4V11_RS01270 | -
Adenosine 3',5'-bisphosphate 3'-phosphohydrolase | H2O + Adenosine 3-5-bisphosphate => Phosphate + AMP | cytosol | 3.1.3.7 | - | -
stearoyl-UDP-glucosyltransferase (monoglucosyl) | UDP-glucose + 1,2-Diacyl-sn-glycerol dioctadecanoyl => UDP + Monoglucosyl-1,2 distearoylglycerol | cytosol | - | - | -
stearoyl-UDP-glucosyltransferase (diglucosyl) | UDP-glucose + Monoglucosyl-1,2 distearoylglycerol => UDP + Diglucosyl-1,2 distearoylglycerol | cytosol | - | - | -
stearoyl-lipoteichoic acid synthesis (n=24), linked, unsubstituted | 24 CDPglycerol + Diglucosyl-1,2 distearoylglycerol <=> 24 CMP + 24 H+ + Stearoyllipoteichoic acid (n=24), linked, unsubstituted | cytosol | 2.7.8.12 | A4V11_RS02385 and A4V11_RS05460 | -
stearoyl-lipoteichoic acid synthesis (n=24), linked, N-acetylglucosamine substituted | 24 UDP-N-acetylglucosamine + Stearoyllipoteichoic acid (n=24), linked, unsubstituted <=> 24 UDP + Stearoyllipoteichoic acid (n=24), linked, N-acetyl-D-glucosamine | cytosol | 2.7.8.- | A4V11_RS08895 | -
stearoyl-lipoteichoic acid synthesis (n=24), linked, glucose substituted | 24 UDP-glucose + Stearoyllipoteichoic acid (n=24), linked, unsubstituted <=> 24 UDP + Stearoyllipoteichoic acid (n=24), linked, glucose substituted | cytosol | 2.4.1.52 | A4V11_RS07725 and A4V11_RS07720 | -
stearoyl-lipoteichoic acid synthesis (n=24), unlinked, D-alanine substituted | 24 ATP + 24 D-Alanine + Stearoyllipoteichoic acid (n=24), linked, unsubstituted => 24 PPi + 24 AMP + 48 H+ + Stearoyllipoteichoic acid (n=24), linked, D-alanine substituted | cytosol | - | A4V11_RS05375 | -
cytosine 5-methyltransferase | S-Adenosyl-homocysteine + H+ + 5-Methylcytosine => S-Adenosyl-L-methionine + Cytosine | cytosol | 2.1.1.37 | - | -
TECA4S | H2O + 30 UDP-glucose + 30 UDP-N-acetyl-D-galactosamine => 30 UDP + 30 H+ + 30 UMP + tcam | cytosol | - | - | -
(S)-2-methylbutanoyl-CoA:oxygen 2,3-oxidoreductase | 2 H2O + 2 Tiglyl-CoA => O2 + 2 2-Methylbutyryl-CoA | cytosol | 1.3.99.2 | - | -
2-octaprenyl-6-methoxyphenol hydroxylase | O2 + 2-Octaprenyl-6-methoxyphenol => H2O + 2-Octaprenyl-6-methoxy-1,4-benzoquinone | cytosol | - | - | -
4-hydroxy-benzyl-alcohol dehydrogenase | NAD + 4-Hydroxy-benzylalcohol => NADH + H+ + p-Hydroxybenzaldehyde | cytosol | - | - | -
Enoyl-CoA hydratase/aldolase | Acetyl-CoA + p-Hydroxybenzaldehyde => H2O + 4-Coumaroyl-CoA | cytosol | - | - | -
2-octaprenylphenol hydroxylase | O2 + 2 2-Octaprenylphenol => 2 2-Octaprenyl-6-hydroxyphenol | cytosol | - | - | -
isoheptadecanoyl-UDP-glucosyltransferase (monoglucosyl) | UDP-glucose + 1,2-Diisoheptadecanoyl-sn-glycerol => UDP + Monoglucosyl-1,2 diisoheptadecanoylglycerol | cytosol | - | - | -
isoheptadecanoyl-UDP-glucosyltransferase (diglucosyl) | UDP-glucose + Monoglucosyl-1,2 diisoheptadecanoylglycerol => UDP + Diglucosyl-1,2 diisoheptadecanoylglycerol | cytosol | - | - | -
isoheptadecanoyl-lipoteichoic acid synthesis (n=24), linked, unsubstituted | 24 CDPglycerol + Diglucosyl-1,2 diisoheptadecanoylglycerol <=> 24 CMP + 24 H+ + Isoheptadecanoyllipoteichoic acid (n=24), linked, unsubstituted | cytosol | 2.7.8.12 | A4V11_RS02385 and A4V11_RS05460 | -
isoheptadecanoyl-lipoteichoic acid synthesis (n=24), linked, N-acetylglucosamine substituted | 24 UDP-N-acetylglucosamine + Isoheptadecanoyllipoteichoic acid (n=24), linked, unsubstituted <=> 24 UDP + Isoheptadecanoyllipoteichoic acid (n=24), linked, N-acetyl-D-glucosamine | cytosol | 2.7.8.- | A4V11_RS08895 | -
isoheptadecanoyl-lipoteichoic acid synthesis (n=24), linked, glucose substituted | 24 UDP-glucose + Isoheptadecanoyllipoteichoic acid (n=24), linked, unsubstituted <=> 24 UDP + Isoheptadecanoyllipoteichoic acid (n=24), linked, glucose substituted | cytosol | 2.4.1.52 | A4V11_RS07725 and A4V11_RS07720 | -
isoheptadecanoyl-lipoteichoic acid synthesis (n=24), unlinked, D-alanine substituted | 24 ATP + 24 D-Alanine + Isoheptadecanoyllipoteichoic acid (n=24), linked, unsubstituted => 24 PPi + 24 AMP + 48 H+ + Isoheptadecanoyllipoteichoic acid (n=24), linked, D-alanine substituted | cytosol | - | A4V11_RS05375 | -
rxn12008 | Isopentenyldiphosphate + all-trans-Heptaprenyl diphosphate => PPi + H+ + Farnesylfarnesylgeraniol | cytosol | 2.5.1.- | - | -
anteisoheptadecanoyl-UDP-glucosyltransferase (monoglucosyl) | UDP-glucose + 1,2-Dianteisoheptadecanoyl-sn-glycerol => UDP + Monoglucosyl-1,2 dianteisoheptadecanoylglycerol | cytosol | - | - | -
anteisoheptadecanoyl-UDP-glucosyltransferase (diglucosyl) | UDP-glucose + Monoglucosyl-1,2 dianteisoheptadecanoylglycerol => UDP + Diglucosyl-1,2 dianteisoheptadecanoylglycerol | cytosol | - | - | -
anteisoheptadecanoyl-lipoteichoic acid synthesis (n=24), linked, unsubstituted | 24 CDPglycerol + Diglucosyl-1,2 dianteisoheptadecanoylglycerol <=> 24 CMP + 24 H+ + Anteisoheptadecanoyllipoteichoic acid (n=24), linked, unsubstituted | cytosol | 2.7.8.12 | A4V11_RS02385 and A4V11_RS05460 | -
anteisoheptadecanoyl-lipoteichoic acid synthesis (n=24), linked, N-acetylglucosamine substituted | 24 UDP-N-acetylglucosamine + Anteisoheptadecanoyllipoteichoic acid (n=24), linked, unsubstituted <=> 24 UDP + Anteisoheptadecanoyllipoteichoic acid (n=24), linked, N-acetyl-D-glucosamine | cytosol | 2.7.8.- | A4V11_RS08895 | -
anteisoheptadecanoyl-lipoteichoic acid synthesis (n=24), linked, glucose substituted | 24 UDP-glucose + Anteisoheptadecanoyllipoteichoic acid (n=24), linked, unsubstituted <=> 24 UDP + Anteisoheptadecanoyllipoteichoic acid (n=24), linked, glucose substituted | cytosol | 2.4.1.52 | A4V11_RS07725 and A4V11_RS07720 | -
anteisoheptadecanoyl-lipoteichoic acid synthesis (n=24), unlinked, D-alanine substituted | 24 ATP + 24 D-Alanine + Anteisoheptadecanoyllipoteichoic acid (n=24), linked, unsubstituted => 24 PPi + 24 AMP + 48 H+ + Anteisoheptadecanoyllipoteichoic acid (n=24), linked, D-alanine substituted | cytosol | - | A4V11_RS05375 | -
peptide-methionine:thioredoxin-disulfide S-oxidoreductase | H2O + trdox + Peptide-L-methionine <=> trdrd + Peptide-L-methionine (R)-S-oxide | cytosol | 1.8.4.12 | A4V11_RS01795 | -
hydrogen peroxide reductase (thioredoxin) | H2O2 + trdrd => 2 H2O + trdox | cytosol | 1.11.1.- | A4V11_RS08650 and A4V11_RS03230 | -
acetyl-phosphate ammonia:thioredoxin disulfide oxidoreductase(glycine-forming) | H2O + NH3 + Acetylphosphate + trdox => Phosphate + Glycine + H+ + trdrd | cytosol | 1.21.4.2 | - | -